# Cardiolipin Biosynthesis CL(10:0/10:0/12:0/25:0) (SMP0175355)

Organism: Homo sapiens
Category: Metabolic

## Summary
Cardiolipin (CL) is an important component of the inner mitochondrial membrane where it constitutes about 20% of the total lipid composition. It is essential for the optimal function of numerous enzymes that are involved in mitochondrial energy metabolism (Wikipedia). Cardiolipin biosynthesis occurs mainly in the mitochondria, but there also exists an alternative synthesis route for CDP-diacylglycerol that takes place in the endoplasmic reticulum. This second route may supplement this pathway. All membrane-localized enzymes are coloured dark green in the image. First, dihydroxyacetone phosphate (or glycerone phosphate) from glycolysis is used by the cytosolic enzyme glycerol-3-phosphate dehydrogenase [NAD(+)] to synthesize sn-glycerol 3-phosphate. Second, the mitochondrial outer membrane enzyme glycerol-3-phosphate acyltransferase esterifies an acyl-group to the sn-1 position of sn-glycerol 3-phosphate to form 1-acyl-sn-glycerol 3-phosphate (lysophosphatidic acid or LPA). Third, the enzyme 1-acyl-sn-glycerol-3-phosphate acyltransferase converts LPA into phosphatidic acid (PA or 1,2-diacyl-sn-glycerol 3-phosphate) by esterifying an acyl-group to the sn-2 position of the glycerol backbone. PA is then transferred to the inner mitochondrial membrane to continue cardiolipin synthesis. Fourth, magnesium-dependent phosphatidate cytidylyltransferase catalyzes the conversion of PA into CDP-diacylglycerol. Fifth, CDP-diacylglycerol--glycerol-3-phosphate 3-phosphatidyltransferase synthesizes phosphatidylglycerophosphate (PGP). Sixth, phosphatidylglycerophosphatase and protein-tyrosine phosphatase dephosphorylates PGP to form phosphatidylglycerol (PG). Last, cardiolipin synthase catalyzes the synthesis of cardiolipin by transferring a phosphatidyl group from a second CDP-diacylglycerol to PG. It requires a divalent metal cation cofactor.

## Proteins
Glycerol-3-phosphate dehydrogenase [NAD(+)], cytoplasmic (GPD1, P21695); 1-Acyl-sn-glycerol-3-phosphate acyltransferase epsilon (AGPAT5, Q9NUQ2); Phosphatidate cytidylyltransferase 2 (CDS2, O95674); CDP-diacylglycerol--glycerol-3-phosphate 3-phosphatidyltransferase, mitochondrial (PGS1, Q32NB8); Phosphatidylglycerophosphatase and protein-tyrosine phosphatase 1 (PTPMT1, Q8WUK0); Cardiolipin synthase (CRLS1, Q9UJA2); Glycerol-3-phosphate acyltransferase

## Genes in the diagram
GPAM

## Metabolites
CDP-DG(10:0/10:0); Coenzyme A; Cytidine monophosphate; Cytidine triphosphate; Decanoyl-CoA; Dihydroxyacetone phosphate; Glycerol 3-phosphate; Hydrogen Ion; LysoPA(10:0/0:0); NAD; NADH; PA(10:0/10:0); PG(16:0/16:0); PGP(10:0/10:0); Phosphate; Pyrophosphate; Water

## Reactions among these elements
1. Dihydroxyacetone phosphate + NADH => Glycerol 3-phosphate + NAD; catalyst: Glycerol-3-phosphate dehydrogenase [NAD(+)], cytoplasmic (GPD1)
2. Decanoyl-CoA + Glycerol 3-phosphate => Coenzyme A + LysoPA(10:0/0:0); catalyst: Glycerol-3-phosphate acyltransferase (GPAM), glycerol-3-phosphate acyltransferase
3. LysoPA(10:0/0:0) + Decanoyl-CoA => Coenzyme A + PA(10:0/10:0); catalyst: 1-Acyl-sn-glycerol-3-phosphate acyltransferase epsilon

## References
PMID 16678169, PMID 21173190, PMID 22409430, PMID 18238778, PMID 16460752, PMID 24549054, PMID 7772607, PMID 14702039, PMID 17974005